# Aminoacyl-tRNA biosynthesis - Escherichia coli O157:H7 Xuzhou21 (EHEC)
KEGG pathway elx00970
Organism: Escherichia coli O157:H7 Xuzhou21 (EHEC) (Prokaryotes > Bacteria > Enterobacteria > Escherichia)
Projected from a reference pathway through KEGG orthologs, so not all of it need apply to this organism.
Class: Genetic Information Processing > Translation

Reactions:
* L-Tyrosine => L-Tyrosyl-tRNA(Tyr). ATP + L-Tyrosine + tRNA(Tyr) <=> AMP + Diphosphate + L-Tyrosyl-tRNA(Tyr) (R02918, EC 6.1.1.1). Catalysed by tyrosyl-tRNA synthetase: CDCO157_2180.
* L-Alanine => L-Alanyl-tRNA. ATP + L-Alanine + tRNA(Ala) <=> AMP + Diphosphate + L-Alanyl-tRNA (R03038, EC 6.1.1.7). Catalysed by alanyl-tRNA synthetase: alaS (CDCO157_3315).
* L-Arginine => L-Arginyl-tRNA(Arg). ATP + L-Arginine + tRNA(Arg) <=> AMP + Diphosphate + L-Arginyl-tRNA(Arg) (R03646, EC 6.1.1.19). Catalysed by arginyl-tRNA synthetase: argS (CDCO157_2421).
* L-Asparagine => L-Asparaginyl-tRNA(Asn). ATP + L-Asparagine + tRNA(Asn) <=> AMP + Diphosphate + L-Asparaginyl-tRNA(Asn) (R03648, EC 6.1.1.22). Catalysed by asparaginyl-tRNA synthetase: asnC (CDCO157_0989).
* L-Cysteine => L-Cysteinyl-tRNA(Cys). ATP + L-Cysteine + tRNA(Cys) <=> AMP + Diphosphate + L-Cysteinyl-tRNA(Cys) (R03650, EC 6.1.1.16). Catalysed by cysteinyl-tRNA synthetase: cysS (CDCO157_0571).
* L-Glutamine => Glutaminyl-tRNA. ATP + L-Glutamine + tRNA(Gln) <=> AMP + Diphosphate + Glutaminyl-tRNA (R03652, EC 6.1.1.18). Catalysed by glutaminyl-tRNA synthetase: CDCO157_0692.
* Glycine => Glycyl-tRNA(Gly). ATP + Glycine + tRNA(Gly) <=> AMP + Diphosphate + Glycyl-tRNA(Gly) (R03654, EC 6.1.1.14). Catalysed by glycyl-tRNA synthetase alpha chain: glyQ (CDCO157_4179); glycyl-tRNA synthetase beta chain: glyS (CDCO157_4178).
* L-Histidine => L-Histidyl-tRNA(His). ATP + L-Histidine + tRNA(His) <=> AMP + Diphosphate + L-Histidyl-tRNA(His) (R03655, EC 6.1.1.21). Catalysed by histidyl-tRNA synthetase: hisS (CDCO157_3143).
* L-Isoleucine => L-Isoleucyl-tRNA(Ile). ATP + L-Isoleucine + tRNA(Ile) <=> AMP + Diphosphate + L-Isoleucyl-tRNA(Ile) (R03656, EC 6.1.1.5). Catalysed by isoleucyl-tRNA synthetase: ileS (CDCO157_0027).
* L-Leucine => L-Leucyl-tRNA. ATP + L-Leucine + tRNA(Leu) <=> AMP + Diphosphate + L-Leucyl-tRNA (R03657, EC 6.1.1.4). Catalysed by leucyl-tRNA synthetase: leuS (CDCO157_0667).
* L-Lysine => L-Lysyl-tRNA. ATP + L-Lysine + tRNA(Lys) <=> AMP + Diphosphate + L-Lysyl-tRNA (R03658, EC 6.1.1.6). Catalysed by lysyl-tRNA synthetase, class II: lysS (CDCO157_3515), lysS (CDCO157_4796).
* L-Methionine => L-Methionyl-tRNA. ATP + L-Methionine + tRNA(Met) <=> AMP + Diphosphate + L-Methionyl-tRNA (R03659, EC 6.1.1.10). Catalysed by methionyl-tRNA synthetase: metG (CDCO157_2697).
* L-Methionyl-tRNA + 10-Formyltetrahydrofolate <=> Tetrahydrofolate + N-Formylmethionyl-tRNA (R03940, EC 2.1.2.9). Catalysed by methionyl-tRNA formyltransferase: fmt (CDCO157_3891).
* L-Phenylalanine => L-Phenylalanyl-tRNA(Phe). ATP + L-Phenylalanine + tRNA(Phe) <=> AMP + Diphosphate + L-Phenylalanyl-tRNA(Phe) (R03660, EC 6.1.1.20). Catalysed by phenylalanyl-tRNA synthetase alpha chain: pheS (CDCO157_2255); phenylalanyl-tRNA synthetase beta chain: pheT (CDCO157_2254).
* L-Proline => L-Prolyl-tRNA(Pro). ATP + L-Proline + tRNA(Pro) <=> AMP + Diphosphate + L-Prolyl-tRNA(Pro) (R03661, EC 6.1.1.15). Catalysed by prolyl-tRNA synthetase: CDCO157_0195.
* L-Serine => L-Seryl-tRNA(Ser). ATP + L-Serine + tRNA(Ser) <=> AMP + Diphosphate + L-Seryl-tRNA(Ser) (R03662, EC 6.1.1.11). Catalysed by seryl-tRNA synthetase: CDCO157_0954.
* L-Threonine => L-Threonyl-tRNA(Thr). ATP + L-Threonine + tRNA(Thr) <=> AMP + Diphosphate + L-Threonyl-tRNA(Thr) (R03663, EC 6.1.1.3). Catalysed by threonyl-tRNA synthetase: CDCO157_2260.
* L-Tryptophan => L-Tryptophanyl-tRNA(Trp). ATP + L-Tryptophan + tRNA(Trp) <=> AMP + Diphosphate + L-Tryptophanyl-tRNA(Trp) (R03664, EC 6.1.1.2). Catalysed by tryptophanyl-tRNA synthetase: CDCO157_3967.
* L-Valine => L-Valyl-tRNA(Val). ATP + L-Valine + tRNA(Val) <=> AMP + Diphosphate + L-Valyl-tRNA(Val) (R03665, EC 6.1.1.9). Catalysed by valyl-tRNA synthetase: valS (CDCO157_4919).
* L-Aspartate => L-Aspartyl-tRNA(Asp). tRNA(Asp) + L-Aspartate + ATP <=> L-Aspartyl-tRNA(Asp) + Diphosphate + AMP (R05577, EC 6.1.1.12). Catalysed by aspartyl-tRNA synthetase: aspS (CDCO157_2411).
* L-Glutamate => L-Glutamyl-tRNA(Glu). tRNA(Glu) + L-Glutamate + ATP <=> L-Glutamyl-tRNA(Glu) + Diphosphate + AMP (R05578, EC 6.1.1.17). Catalysed by glutamyl-tRNA synthetase: gltX (CDCO157_3042).
* L-Serine => L-Seryl-tRNA(Sec). ATP + L-Serine + tRNA(Sec) <=> AMP + Diphosphate + L-Seryl-tRNA(Sec) (R08218, EC 6.1.1.11). Catalysed by seryl-tRNA synthetase: CDCO157_0954.
* L-Seryl-tRNA(Sec) => L-Selenocysteinyl-tRNA(Sec). L-Seryl-tRNA(Sec) + Selenophosphoric acid <=> L-Selenocysteinyl-tRNA(Sec) + Orthophosphate (R08219, EC 2.9.1.1). Catalysed by L-seryl-tRNA(Ser) seleniumtransferase: CDCO157_4205.

Other genes on the map:
* CDCO157_tRNA002: tRNA-Ala [K14218]
* CDCO157_tRNA042: tRNA-Ala [K14218]
* CDCO157_tRNA056: tRNA-Ala [K14218]
* CDCO157_tRNA068: tRNA-Ala [K14218]
* CDCO157_tRNA007: tRNA-Arg [K14219]
* CDCO157_tRNA015: tRNA-Arg [K14219]
* CDCO157_tRNA017: tRNA-Arg [K14219]
* CDCO157_tRNA018: tRNA-Arg [K14219]
* CDCO157_tRNA020: tRNA-Arg [K14219]
* CDCO157_tRNA027: tRNA-Arg [K14219]
* CDCO157_tRNA037: tRNA-Arg [K14219]
* CDCO157_tRNA062: tRNA-Arg [K14219]
* CDCO157_tRNA063: tRNA-Arg [K14219]
* CDCO157_tRNA064: tRNA-Arg [K14219]
* CDCO157_tRNA065: tRNA-Arg [K14219]
* CDCO157_tRNA072: tRNA-Arg [K14219]
* CDCO157_tRNA073: tRNA-Arg [K14219]
* CDCO157_tRNA078: tRNA-Arg [K14219]
* CDCO157_tRNA079: tRNA-Arg [K14219]
* CDCO157_tRNA081: tRNA-Arg [K14219]
* CDCO157_tRNA023: tRNA-Asn [K14220]
* CDCO157_tRNA024: tRNA-Asn [K14220]
* CDCO157_tRNA025: tRNA-Asn [K14220]
* CDCO157_tRNA069: tRNA-Asn [K14220]
* CDCO157_tRNA003: tRNA-Asp [K14221]
* CDCO157_tRNA004: tRNA-Asp [K14221]
* CDCO157_tRNA035: tRNA-Asp [K14221]
* CDCO157_tRNA075: tRNA-Cys [K14222]
* CDCO157_tRNA089: tRNA-Gln [K14223]
* CDCO157_tRNA090: tRNA-Gln [K14223]
* CDCO157_tRNA092: tRNA-Gln [K14223]
* CDCO157_tRNA093: tRNA-Gln [K14223]
* CDCO157_tRNA034: tRNA-Glu [K14224]
* CDCO157_tRNA043: tRNA-Glu [K14224]
* CDCO157_tRNA048: tRNA-Glu [K14224]
* CDCO157_tRNA067: tRNA-Glu [K14224]
* CDCO157_tRNA046: tRNA-Gly [K14225]
* CDCO157_tRNA049: tRNA-Gly [K14225]
* CDCO157_tRNA050: tRNA-Gly [K14225]
* CDCO157_tRNA060: tRNA-Gly [K14225]
* CDCO157_tRNA074: tRNA-Gly [K14225]
* CDCO157_tRNA038: tRNA-His [K14226]
* CDCO157_tRNA001: tRNA-Ile [K14227]
* CDCO157_tRNA041: tRNA-Ile [K14227]
* CDCO157_tRNA055: tRNA-Ile [K14227]
* CDCO157_tRNA039: tRNA-Leu [K14228]
* CDCO157_tRNA051: tRNA-Leu [K14228]
* CDCO157_tRNA052: tRNA-Leu [K14228]
* CDCO157_tRNA058: tRNA-Leu [K14228]
* CDCO157_tRNA076: tRNA-Leu [K14228]
* CDCO157_tRNA088: tRNA-Leu [K14228]
* CDCO157_tRNA008: tRNA-Lys [K14229]
* CDCO157_tRNA010: tRNA-Lys [K14229]
* CDCO157_tRNA012: tRNA-Lys [K14229]
* CDCO157_tRNA013: tRNA-Lys [K14229]
* CDCO157_tRNA029: tRNA-Lys [K14229]
* CDCO157_tRNA014: tRNA-Met [K14230]
* CDCO157_tRNA016: tRNA-Met [K14230]
* CDCO157_tRNA019: tRNA-Met [K14230]
* CDCO157_tRNA030: tRNA-Met [K14230]
* CDCO157_tRNA032: tRNA-Met [K14230]
* CDCO157_tRNA059: tRNA-Met [K14230]
* CDCO157_tRNA066: tRNA-Met [K14230]
* CDCO157_tRNA071: tRNA-Met [K14230]
* CDCO157_tRNA077: tRNA-Met [K14230]
* CDCO157_tRNA080: tRNA-Met [K14230]
* CDCO157_tRNA087: tRNA-Met [K14230]
* CDCO157_tRNA091: tRNA-Met [K14230]
* CDCO157_tRNA031: tRNA-Phe [K14231]
* CDCO157_tRNA053: tRNA-Phe [K14231]
* CDCO157_tRNA026: tRNA-Pro [K14232]
* CDCO157_tRNA040: tRNA-Pro [K14232]
* CDCO157_tRNA054: tRNA-Pro [K14232]
* CDCO157_tRNA061: tRNA-Ser [K14233]
* CDCO157_tRNA070: tRNA-Ser [K14233]
* CDCO157_tRNA084: tRNA-Ser [K14233]
* CDCO157_tRNA085: tRNA-Ser [K14233]
* CDCO157_tRNA086: tRNA-Ser [K14233]
* CDCO157_tRNA005: tRNA-Thr [K14234]
* CDCO157_tRNA044: tRNA-Thr [K14234]
* CDCO157_tRNA047: tRNA-Thr [K14234]
* CDCO157_tRNA057: tRNA-Thr [K14234]
* CDCO157_tRNA036: tRNA-Trp [K14235]
* CDCO157_tRNA045: tRNA-Tyr [K14236]
* CDCO157_tRNA082: tRNA-Tyr [K14236]
* CDCO157_tRNA083: tRNA-Tyr [K14236]
* CDCO157_tRNA009: tRNA-Val [K14237]
* CDCO157_tRNA011: tRNA-Val [K14237]
* CDCO157_tRNA021: tRNA-Val [K14237]
* CDCO157_tRNA022: tRNA-Val [K14237]
* CDCO157_tRNA028: tRNA-Val [K14237]
* CDCO157_tRNA033: tRNA-Sec [K14238]
